iCN718 strain model 400667.7: Oxidative phosphorylation
Organism: Acinetobacter baumannii strain 400667.7
7 reactions and 30 genes.

1. NADH dehydrogenase (ubiquinone-8 ) (NADH5)
   H+ + NADH + Ubiquinone-8 → NAD+ + Ubiquinol-8  (cytosol)
   Genes: (ABAYE3048 and ABAYE3049 and ABAYE3050 and ABAYE3051 and ABAYE3052 and ABAYE3053 and ABAYE3054 and ABAYE3055 and ABAYE3056 and ABAYE3057 and ABAYE3058 and ABAYE3059 and ABAYE3060) and (ABAYE0977 or ABAYE1736)

2. NADH dehydrogenase (menaquinone-8 & 0 protons) (NADH10)
   H+ + Menaquinone 8 + NADH → Menaquinol 8 + NAD+  (cytosol)
   Genes: (ABAYE3048 and ABAYE3049 and ABAYE3050 and ABAYE3051 and ABAYE3052 and ABAYE3053 and ABAYE3054 and ABAYE3055 and ABAYE3056 and ABAYE3057 and ABAYE3058 and ABAYE3059 and ABAYE3060) and (ABAYE0977 or ABAYE1736)

3. NADH dehydrogenase (demethylmenaquinone-8 & 0 protons) (NADH9)
   2-Demethylmenaquinone 8 + H+ + NADH → 2-Demethylmenaquinol 8 + NAD+  (cytosol)
   Genes: (ABAYE3048 and ABAYE3049 and ABAYE3050 and ABAYE3051 and ABAYE3052 and ABAYE3053 and ABAYE3054 and ABAYE3055 and ABAYE3056 and ABAYE3057 and ABAYE3058 and ABAYE3059 and ABAYE3060) and (ABAYE0977 or ABAYE1736)

4. Succinate dehyrdogenase (SUCD4)
   FADH2 + Ubiquinone-8 → FAD + Ubiquinol-8  (cytosol)
   Genes: ABAYE0774 and ABAYE0775 and ABAYE0776 and sdhB [ABAYE0777]

5. Cytochrome oxidase bd (ubiquinol-8: 2 protons) (CYTBD)
   2 H+ [cytosol] + 0.5 O2 [cytosol] + Ubiquinol-8 [cytosol] → H2O [cytosol] + 2 H+ [extracellular space] + Ubiquinone-8 [cytosol]
   Genes: ABAYE1385 and ABAYE1386 and ABAYE1387 and ABAYE1388 and ABAYE1389 and ((ABAYE1636 and ABAYE1637) or (ABAYE2219 and ABAYE2220))

6. Inorganic diphosphatase (PPA), EC 3.6.1.1
   H2O + Diphosphate → H+ + 2 Phosphate  (cytosol)
   Genes: ABAYE3675

7. Polyphosphate kinase (PPK)
   ATP C10H12N5O13P3 + Phosphate ⇌ ADP C10H12N5O10P2 + Diphosphate  (cytosol)
   Genes: ABAYE2803